One subsystem of filtered-Reactions.tbl (DriesClose/Validation-PaRMMoSaHN), a genome-scale metabolic model of an organism or community that the file does not name: 28 reactions and 5 genes.

reaction | equation | compartment | EC | gene rule | PMID
Adenosine 5'-monophosphate phosphohydrolase | H2O + AMP => Phosphate + Adenosine | cytosol | 3.1.3.5 | KDHFCO_05215 or KDHFCO_07385 | -
Adenosine aminohydrolase | H2O + H+ + Adenosine => NH3 + Inosine | cytosol | 3.5.4.4 | KDHFCO_01595 | -
inosine:phosphate alpha-D-ribosyltransferase | Phosphate + Inosine <=> Ribose 1-phosphate + HYXN | cytosol | 2.4.2.1 | KDHFCO_08290 | -
Deoxyinosine:orthophosphate ribosyltransferase | Phosphate + Deoxyinosine <=> HYXN + deoxyribose-1-phosphate | cytosol | 2.4.2.2, 2.4.2.4 | KDHFCO_05560 or KDHFCO_08290 | -
Deoxyguanosine:orthophosphate ribosyltransferase | Phosphate + Deoxyguanosine <=> Guanine + deoxyribose-1-phosphate | cytosol | 2.4.2.2, 2.4.2.4 | KDHFCO_05560 or KDHFCO_08290 | -
guanosine:phosphate alpha-D-ribosyltransferase | Phosphate + Guanosine <=> Ribose 1-phosphate + Guanine | cytosol | 2.4.2.1 | KDHFCO_08290 | -
Adenosine:phosphate alpha-D-ribosyltransferase | Phosphate + Adenosine <=> Adenine + Ribose 1-phosphate | cytosol | 2.4.2.1 | KDHFCO_08290 | -
Deoxyadenosine:orthophosphate ribosyltransferase | Phosphate + Deoxyadenosine <=> Adenine + deoxyribose-1-phosphate | cytosol | 2.4.2.1 | KDHFCO_08290 | -
deoxyuridine:orthophosphate 2-deoxy-D-ribosyltransferase | Phosphate + Deoxyuridine <=> Uracil + deoxyribose-1-phosphate | cytosol | 2.4.2.2, 2.4.2.4 | KDHFCO_05560 or KDHFCO_08290 | -
purine-nucleoside:phosphate ribosyltransferase | Phosphate + Nebularine <=> Ribose 1-phosphate + Purine | cytosol | 2.4.2.1 | KDHFCO_08290 | -
Cytidine-5'-monophosphate phosphohydrolase | H2O + CMP => Phosphate + Cytidine | cytosol | 3.1.3.5 | KDHFCO_05215 or KDHFCO_07385 | -
Uridine 5'-monophosphate phosphohydrolase | H2O + UMP => Phosphate + Uridine | cytosol | 3.1.3.5 | KDHFCO_05215 or KDHFCO_07385 | -
Inosine 5'-monophosphate phosphohydrolase | H2O + IMP => Phosphate + Inosine | cytosol | 3.1.3.5 | KDHFCO_05215 or KDHFCO_07385 | -
Guanosine 5'-monophosphate phosphohydrolase | H2O + GMP => Phosphate + Guanosine | cytosol | 3.1.3.5 | KDHFCO_05215 or KDHFCO_07385 | -
Thymidylate 5'-phosphohydrolase | H2O + dTMP => Phosphate + Thymidine | cytosol | 3.1.3.5 | KDHFCO_05215 or KDHFCO_07385 | -
2'-Deoxycytidine 5'-monophosphate phosphohydrolase | H2O + dCMP => Phosphate + Deoxycytidine | cytosol | 3.1.3.5 | KDHFCO_05215 or KDHFCO_07385 | -
2'-Deoxyguanosine 5'-monophosphate phosphohydrolase | H2O + dGMP => Phosphate + Deoxyguanosine | cytosol | 3.1.3.5 | KDHFCO_05215 or KDHFCO_07385 | -
2'-Deoxyadenosine 5'-monophosphate phosphohydrolase | H2O + dAMP => Phosphate + Deoxyadenosine | cytosol | 3.1.3.5 | KDHFCO_05215 or KDHFCO_07385 | -
Deoxyadenosine aminohydrolase | H2O + H+ + Deoxyadenosine => NH3 + Deoxyinosine | cytosol | 3.5.4.4 | KDHFCO_01595 | -
2'-Deoxyuridine 5'-monophosphate phosphohydrolase | H2O + dUMP => Phosphate + Deoxyuridine | cytosol | 3.1.3.5 | KDHFCO_05215 or KDHFCO_07385 | -
Nicotinamide ribonucleotide phosphohydrolase | H2O + Nicotinamide ribonucleotide => Phosphate + N-Ribosylnicotinamide | cytosol | 3.1.3.5 | KDHFCO_05215 or KDHFCO_07385 | -
N-Ribosylnicotinamide:orthophosphate ribosyltransferase | Phosphate + N-Ribosylnicotinamide => H+ + Ribose 1-phosphate + Nicotinamide | cytosol | 2.4.2.1 | KDHFCO_08290 | -
Xanthosine 5'-phosphate phosphohydrolase | H2O + XMP => Phosphate + Xanthosine | cytosol | 3.1.3.5 | KDHFCO_05215 or KDHFCO_07385 | -
Xanthosine:orthophosphate ribosyltransferase | Phosphate + Xanthosine => Ribose 1-phosphate + XAN | cytosol | 2.4.2.1 | KDHFCO_08290 | -
Nicotinate D-ribonucleotide phosphohydrolase | H2O + Nicotinate ribonucleotide => Phosphate + Nicotinate D-ribonucleoside | cytosol | 3.1.3.5 | KDHFCO_05215 or KDHFCO_07385 | -
Nicotinate D-ribonucleoside:orthophosphate ribosyltransferase | Phosphate + Nicotinate D-ribonucleoside => H+ + Ribose 1-phosphate + Niacin | cytosol | 2.4.2.1 | KDHFCO_08290 | -
5'-ribonucleotide phosphohydrolase | H2O + 5'-Ribonucleotide => Phosphate + H+ + Ribonucleoside | cytosol | 3.1.3.5 | KDHFCO_05215 or KDHFCO_07385 | -
5'-nucleotidase (dIMP) | H2O + dIMP => Phosphate + Deoxyinosine | cytosol | 3.1.3.5 | KDHFCO_05215 or KDHFCO_07385 | -

Subsystem: adenosine nucleotides degradation II